Peptidoglycan biosynthesis in Ruminococcus flavefaciens 17
Subsystem of Ruminococcus flavefaciens_17 (ewi-byte/CowmunityModel), a genome-scale metabolic model of Ruminococcus flavefaciens 17. It holds 7 reactions and 7 genes.
The model file names no subsystems; reactions are grouped by the subsystem or pathway that their identifiers have in BiGG, VMH, KEGG or MetaCyc, so a group may be only a fragment of its pathway.

- ATP + L-Lysine + UDP-N-acetylmuramoyl-L-alanyl-D-glutamate <-> ADP + Phosphate + H+ + UDP-N-acetylmuramoyl-L-alanyl-D-glutamyl-L-lysine in the cytosol_0. UDP-N-acetylmuramoyl-L-alanyl-D-glutamate:L-lysine gamma-ligase (ADP-forming) (EC 6.3.2.7), encoded by fig|1030842.4.peg.505.
- H2O + Bactoprenyl diphosphate -> Phosphate + 2 H+ + Undecaprenylphosphate in the cytosol_0. Undecaprenyl-diphosphate phosphohydrolase (EC 3.6.1.27), encoded by fig|1030842.4.peg.690.
- Undecaprenylphosphate + UDPMurAc(oyl-L-Ala-D-gamma-Glu-L-Lys-D-Ala-D-Ala) <-> UMP + MurAc(oyl-L-Ala-D-gamma-Glu-L-Lys-D-Ala-D-Ala)-diphospho- undecaprenol in the cytosol_0. UDPMurAc(oyl-L-Ala-D-gamma-Glu-L-Lys-D-Ala-D-Ala):undecaprenyl-phosphate phospho-N-acetylmuramoyl-pentapeptide-transferase (EC 2.7.8.13), encoded by fig|1030842.4.peg.350 or fig|1030842.4.peg.351.
- Undecaprenylphosphate + UDP-N-acetylmuramoyl-L-alanyl-D-glutamyl-6-carboxy-L-lysyl-D-alanyl- D-alanine <-> UMP + Undecaprenyl-diphospho-N-acetylmuramoyl-L-alanyl-D-glutamyl-meso-2-6-diaminopimeloyl-D-alanyl-D-alanine in the cytosol_0. UDP-N-acetylmuramoyl-L-alanyl-gamma-D-glutamyl-meso-2,6-diaminopimeloyl-D-alanyl-D-alanine:undecaprenyl-phosphate phospho-N-acetylmuramoyl-pentapeptide-transferase (EC 2.7.8.13), encoded by fig|1030842.4.peg.350 or fig|1030842.4.peg.351.
- UDP-N-acetylglucosamine + Undecaprenyl-diphospho-N-acetylmuramoyl-L-alanyl-D-glutamyl-meso-2-6-diaminopimeloyl-D-alanyl-D-alanine <-> UDP + Undecaprenyl-diphospho-N-acetylmuramoyl--N-acetylglucosamine-L-ala-D-glu-meso-2-6-diaminopimeloyl-D-ala-D-ala in the cytosol_0. UDP-N-acetyl-D-glucosamine:undecaprenyl-diphospho-N-acetylmuramoyl-L-alanyl-gamma-D-glutamyl-meso-2,6-diaminopimeloyl-D-alanyl-D-alanine 4-beta-N-acetylglucosaminlytransferase (EC 2.4.1.227), encoded by fig|1030842.4.peg.353.
- UDP-N-acetylglucosamine + MurAc(oyl-L-Ala-D-gamma-Glu-L-Lys-D-Ala-D-Ala)-diphospho- undecaprenol <-> UDP + Undecaprenyl-diphospho-N-acetylmuramoyl-(N-acetylglucosamine)-L-alanyl-gamma-D-glutamyl-L-lysyl-D-alanyl-D-alanine in the cytosol_0. UDP-N-acetyl-D-glucosamine:N-acetyl-alpha-D-muramyl(oyl-L-Ala-gamma-D-Glu-L-Lys-D-Ala-D-Ala)-diphosphoundecaprenol 4-beta-N-acetylglucosaminlytransferase (EC 2.4.1.227), encoded by fig|1030842.4.peg.353.
- ATP + NH3 + Undecaprenyl-diphospho-N-acetylmuramoyl-(N-acetylglucosamine)-L-alanyl-gamma-D-glutamyl-L-lysyl-D-alanyl-D-alanine -> ADP + Phosphate + H+ + Undecaprenyl-diphospho-N-acetylmuramoyl-(N-acetylglucosamine)-L-alanyl-D-isoglutaminyl-L-lysyl-D-alanyl-D-alanine in the cytosol_0. Undecaprenyl-diphospho-N-acetylmuramoyl-(N-acetylglucosamine)-L-alanyl-gamma-D-glutamyl-L-lysyl-D-alanyl-D-alanine:ammonia ligase (ADP-forming) (EC 6.3.5.-), encoded by fig|1030842.4.peg.117 or fig|1030842.4.peg.608.